Pathway: Mismatch repair - Buchnera aphidicola TLW03 (Acyrthosiphon pisum)
KEGG pathway bup03430
Organism: Buchnera aphidicola TLW03 (Acyrthosiphon pisum) (Prokaryotes > Bacteria > Enterobacteria > Buchnera)
Projected from a reference pathway through KEGG orthologs, so not all of it need apply to this organism.
Class: Genetic Information Processing > Replication and repair

[Genes]
  CWQ_03025: DNA mismatch repair protein MutL [K03572]
  sbcB (CWQ_02955): exonuclease I [K01141; EC 3.1.11.1]
  CWQ_02900: single-strand binding protein [K03111]
  CWQ_01290: DNA polymerase III alpha chain [K02337; EC 2.7.7.7]
  CWQ_00060: DNA polymerase III beta chain [K02338; EC 2.7.7.7]
  CWQ_02580: DNA polymerase III subunits gamma and tau [K02343; EC 2.7.7.7]
  CWQ_01895: DNA polymerase III delta' subunit [K02341; EC 2.7.7.7]
  CWQ_01330: DNA polymerase III epsilon chain [K02342; EC 2.7.7.7]
  CWQ_00345: DNA ligase (NAD+) [K01972; EC 6.5.1.2]
